Glycine and Serine Metabolism in Acidaminococcus fermentans DSM 20731
Subsystem of Acidaminococcus fermentans DSM 20731 (complicatedZ/CGP), a genome-scale metabolic model of Acidaminococcus fermentans DSM 20731. It holds 5 reactions and 9 genes.
The model file names no subsystems; reactions are grouped by the subsystem or pathway that their identifiers have in BiGG, VMH, KEGG or MetaCyc, so a group may be only a fragment of its pathway.

1. Phosphoserine Phosphatase (L-Serine) (PSP_L), EC 3.1.3.3
   Water + O-Phospho-L-serine -> hydrogenphosphate + L-serine  (cytosol)
   Genes: 575584.3.1793_4.peg or 575584.3.2339_4.peg or 575584.3.2605_4.peg or 575584.3.2788_4.peg or 575584.3.3352_4.peg
   Rhea 21211; KEGG R00582; MetaNetX MNXR103260

2. d_Serine deaminase (SERD_D), EC 4.3.1.18
   D-serine -> Ammonium + Pyruvate  (cytosol)
   Genes: DJ41_RS05505
   MetaNetX MNXR84189

3. Alanine glyoxylate aminotransferase (irreversible) (AGTi), EC 2.6.1.44
   L-alanine + glyoxylate -> Glycine + Pyruvate  (cytosol)
   Genes: 349741.23.peg.825
   MetaNetX MNXR574

4. L-threonine dehydrogenase (THRD), EC 1.1.1.103
   Nicotinamide adenine dinucleotide + L-threonine -> L-2-amino-3-oxobutanoic acid + proton + Nicotinamide adenine dinucleotide - reduced  (cytosol)
   Genes: 349741.6.269.peg
   MetaNetX MNXR69968

5. sarcosine oxidase (SARCOX), EC 1.5.3.1
   Water + O2 + Sarcosine -> formaldehyde + Glycine + Hydrogen peroxide  (cytosol)
   Genes: 476272.5.peg.1719
   MetaNetX MNXR4772

Genes: 575584.3.1793_4.peg, 575584.3.2339_4.peg, 575584.3.2605_4.peg, 575584.3.2788_4.peg, 575584.3.3352_4.peg, DJ41_RS05505, 349741.23.peg.825, 349741.6.269.peg, 476272.5.peg.1719